cholesterol degradation to androstenedione I (cholesterol oxidase) in Nostoc punctiforme
Subsystem of Nostoc-punctiforme (paromita98/RECONSTRUCTION-OF-GENOME-SCALE-METABOLIC-MODEL), a genome-scale metabolic model of Nostoc punctiforme. It holds 57 reactions and 2 genes.

1. Succinyl-CoA:acetyl-CoA C-acyltransferase (rxn00598_c0), EC 2.3.1.16
   CoA + 3-Oxoadipyl-CoA => Acetyl-CoA + Succinyl-CoA  (cytosol)

2. acetyl-CoA:propanoyl-CoA 2-C-acetyltransferase (rxn00676_c0), EC 2.3.1.16
   Acetyl-CoA + Propionyl-CoA <=> CoA + 2-Methylacetoacetyl-CoA  (cytosol)

3. butanoyl-CoA:acetyl-CoA C-butanoyltransferase (rxn00874_c0), EC 2.3.1.16
   Acetyl-CoA + Butyryl-CoA <=> CoA + 3-Oxohexanoyl-CoA  (cytosol)

4. (S)-Hydroxyhexanoyl-CoA:NAD+ oxidoreductase (rxn03249_c0), EC 1.1.1.35
   NAD + (S)-Hydroxyhexanoyl-CoA <=> H+ + NADH + 3-Oxohexanoyl-CoA  (cytosol)
   Genes: NC_010628_1_4313348_4312551

5. Octanoyl-CoA:acetyl-CoA C-acyltransferase (rxn02680_c0), EC 2.3.1.16
   Acetyl-CoA + Octanoyl-CoA <=> CoA + 3-Oxodecanoyl-CoA  (cytosol)

6. (S)-Hydroxydecanoyl-CoA:NAD+ oxidoreductase (rxn03244_c0), EC 1.1.1.35
   NAD + (S)-Hydroxydecanoyl-CoA <=> H+ + NADH + 3-Oxodecanoyl-CoA  (cytosol)
   Genes: NC_010628_1_4313348_4312551

7. myristoyl-CoA:acetylCoA C-myristoyltransferase (rxn02804_c0), EC 2.3.1.16
   Acetyl-CoA + Myristoyl-CoA <=> CoA + 3-Oxopalmitoyl-CoA  (cytosol)

8. (S)-3-Hydroxyhexadecanoyl-CoA:NAD+ oxidoreductase (rxn03239_c0), EC 1.1.1.35
   NAD + (S)-3-Hydroxyhexadecanoyl-CoA <=> H+ + NADH + 3-Oxopalmitoyl-CoA  (cytosol)
   Genes: NC_010628_1_4313348_4312551

9. Decanoyl-CoA:acetyl-CoA C-acyltransferase (rxn03243_c0), EC 2.3.1.16
   Acetyl-CoA + Decanoyl-CoA <=> CoA + 3-Oxododecanoyl-CoA  (cytosol)

10. (S)-3-Hydroxydodecanoyl-CoA:NAD+ oxidoreductase (rxn03242_c0), EC 1.1.1.35
   NAD + (S)-3-Hydroxydodecanoyl-CoA <=> H+ + NADH + 3-Oxododecanoyl-CoA  (cytosol)
   Genes: NC_010628_1_4313348_4312551

11. Hexanoyl-CoA:acetyl-CoA C-acyltransferase (rxn03248_c0), EC 2.3.1.16
   Acetyl-CoA + Hexanoyl-CoA <=> CoA + 3-Oxooctanoyl-CoA  (cytosol)

12. (S)-Hydroxyoctanoyl-CoA:NAD+ oxidoreductase (rxn03246_c0), EC 1.1.1.35
   NAD + (S)-Hydroxyoctanoyl-CoA <=> H+ + NADH + 3-Oxooctanoyl-CoA  (cytosol)
   Genes: NC_010628_1_4313348_4312551

13. rxn03796 (rxn03796_c0), EC 2.3.1.16
   CoA + Benzoyl acetyl-CoA <=> H+ + Acetyl-CoA + Benzoyl-CoA  (cytosol)

14. Acyl-CoA:acetyl-CoA C-acyltransferase (rxn05831_c0), EC 2.3.1.16
   Acetyl-CoA + Acyl-CoA <=> CoA + 3-Oxoacyl-CoA  (cytosol)

15. (3S)-3-Hydroxyacyl-CoA:NAD+ oxidoreductase (rxn06037_c0), EC 1.1.1.35
   NAD + (S)-3-Hydroxyacyl-CoA <=> H+ + NADH + 3-Oxoacyl-CoA  (cytosol)
   Genes: NC_010628_1_4313348_4312551

16. Lauroyl-CoA:acetyl-CoA C-acyltransferase (rxn06510_c0), EC 2.3.1.16
   Acetyl-CoA + Lauroyl-CoA <=> CoA + 3-Oxotetradecanoyl-CoA  (cytosol)

17. (S)-3-Hydroxytetradecanoyl-CoA:NAD+ oxidoreductase (rxn06777_c0), EC 1.1.1.35
   H+ + NADH + 3-Oxotetradecanoyl-CoA => NAD + (S)-3-Hydroxytetradecanoyl-CoA  (cytosol)
   Genes: NC_010628_1_4313348_4312551

18. rxn07681 (rxn07681_c0), EC 2.3.1.16
   Acetyl-CoA + OPC6-CoA <=> CoA + 3-Oxo-OPC8-CoA  (cytosol)

19. rxn07680 (rxn07680_c0), EC 1.1.1.35
   NAD + 3-Hydroxy-OPC8-CoA <=> H+ + NADH + 3-Oxo-OPC8-CoA  (cytosol)
   Genes: NC_010628_1_4313348_4312551

20. rxn07685 (rxn07685_c0), EC 2.3.1.16
   Acetyl-CoA + OPC4-CoA <=> CoA + 3-Oxo-OPC6-CoA  (cytosol)

21. rxn07684 (rxn07684_c0), EC 1.1.1.35
   NAD + 3-Hydroxy-OPC6-CoA <=> H+ + NADH + 3-Oxo-OPC6-CoA  (cytosol)
   Genes: NC_010628_1_4313348_4312551

22. rxn07689 (rxn07689_c0), EC 2.3.1.16
   Acetyl-CoA + (+)-7-Isojasmonic acid CoA <=> CoA + 3-Oxo-OPC4-CoA  (cytosol)

23. rxn07688 (rxn07688_c0), EC 1.1.1.35
   NAD + 3-Hydroxy-OPC4-CoA <=> H+ + NADH + 3-Oxo-OPC4-CoA  (cytosol)
   Genes: NC_010628_1_4313348_4312551

24. rxn07727 (rxn07727_c0), EC 2.3.1.16
   Acetyl-CoA + (4Z,7Z,10Z,13Z,16Z,19Z)-Docosahexaenoyl-CoA <=> CoA + (6Z,9Z,12Z,15Z,18Z,21Z)-3-Oxotetracosahexa-6,9,12,15,18,21-enoyl-CoA  (cytosol)

25. rxn07743 (rxn07743_c0), EC 2.3.1.16
   Acetyl-CoA + (4Z,7Z,10Z,13Z,16Z)-Docosapentaenoyl-CoA <=> CoA + (6Z,9Z,12Z,15Z,18Z)-3-Oxotetracosapenta-6,9,12,15,18-enoyl-CoA  (cytosol)

26. 7-methyl-3-oxo-6-octenoyl-CoA:acetyl-CoA C-acyltransferase (rxn07880_c0), EC 2.3.1.16
   CoA + 7-Methyl-3-oxo-6-octenoyl-CoA <=> Acetyl-CoA + 5-Methylhex-4-enoyl-CoA  (cytosol)

27. 3-methylcrotonyl-CoA:acetyl-CoA C-acyltransferase (rxn07884_c0), EC 2.3.1.16
   CoA + 5-Methyl-3-oxo-4-hexenoyl-CoA <=> H+ + Acetyl-CoA + Dimethylacryloyl-CoA  (cytosol)

28. Cholesterol:oxygen oxidoreductase (rxn01064_c0), EC 1.1.3.6
   O2 + Cholesterol => H2O2 + Cholestenone  (cytosol)
   Genes: NC_010628_1_8072991_8071549

29. 3beta-Hydroxyandrost-5-en-17-one:NAD+ 3-oxidoreductase/delta5-delta-4 isomerase (rxn01337_c0), EC 5.3.3.1
   NAD + DHA <=> H+ + NADH + Androstenedione  (cytosol)
   Genes: NC_010628_1_8072991_8071549

30. 3beta-Hydroxyandrost-5-en-17-one:NADP+ 3-oxidoreductase (rxn01339_c0), EC 5.3.3.1
   NADP + DHA <=> H+ + NADPH + Androstenedione  (cytosol)
   Genes: NC_010628_1_8072991_8071549

31. (S)-3-Hydroxybutanoyl-CoA:NAD+ oxidoreductase (rxn01451_c0), EC 1.1.1.35
   NAD + (S)-3-Hydroxybutyryl-CoA <=> H+ + NADH + Acetoacetyl-CoA  (cytosol)
   Genes: NC_010628_1_4313348_4312551

32. Pregnenolone:NAD+ 3-oxidoreductase (rxn01586_c0), EC 5.3.3.1
   NAD + Pregnenolone <=> H+ + NADH + Progesterone  (cytosol)
   Genes: NC_010628_1_8072991_8071549

33. Pregnenolone:NADP+ 3-oxidoreductase (rxn01587_c0), EC 5.3.3.1
   NADP + Pregnenolone <=> H+ + NADPH + Progesterone  (cytosol)
   Genes: NC_010628_1_8072991_8071549

34. Testosterone delta5-delat4-isomerase (rxn01809_c0), EC 5.3.3.1
   H+ + NADH + Testosterone <=> NAD + Androstenediol  (cytosol)
   Genes: NC_010628_1_8072991_8071549

35. Testosterone delta5-delat4-isomerase (rxn01810_c0), EC 5.3.3.1
   H+ + NADPH + Testosterone <=> NADP + Androstenediol  (cytosol)
   Genes: NC_010628_1_8072991_8071549

36. 3-Oxo-delta5-steroid delta5-delat4-isomerase (rxn01914_c0), EC 5.3.3.1
   3-Oxo-delta5-steroid <=> 3-Oxo-delta4-steroid  (cytosol)
   Genes: NC_010628_1_8072991_8071549

37. Cortisol delta5-delat4-isomerase (rxn02038_c0), EC 5.3.3.1
   H+ + NADH + Cortisol <=> NAD + 11beta,17alpha,21-Trihydroxypregnenolone  (cytosol)
   Genes: NC_010628_1_8072991_8071549

38. Cortisol delta5-delat4-isomerase (rxn02040_c0), EC 5.3.3.1
   H+ + NADPH + Cortisol <=> NADP + 11beta,17alpha,21-Trihydroxypregnenolone  (cytosol)
   Genes: NC_010628_1_8072991_8071549

39. 17alpha-Hydroxypregnenolone:NAD+ 3-oxidoreductase (rxn02385_c0), EC 5.3.3.1
   NAD + 17alpha-Hydroxypregnenolone <=> H+ + NADH + 17alpha-Hydroxyprogesterone  (cytosol)
   Genes: NC_010628_1_8072991_8071549

40. 17alpha-Hydroxypregnenolone:NADP+ 3-oxidoreductase (rxn02386_c0), EC 5.3.3.1
   NADP + 17alpha-Hydroxypregnenolone <=> H+ + NADPH + 17alpha-Hydroxyprogesterone  (cytosol)
   Genes: NC_010628_1_8072991_8071549

41. 21-Hydroxypregnenolone:NAD+ 3-oxidoreductase (rxn02905_c0), EC 5.3.3.1
   NAD + 21-Hydroxypregnenolone <=> H+ + NADH + DOC  (cytosol)
   Genes: NC_010628_1_8072991_8071549

42. 21-Hydroxypregnenolone:NADP+ 3-oxidoreductase (rxn02906_c0), EC 5.3.3.1
   NADP + 21-Hydroxypregnenolone <=> H+ + NADPH + DOC  (cytosol)
   Genes: NC_010628_1_8072991_8071549

43. 16alpha-Hydroxyandrost-4-ene-3,17-dione delta5-delat4-isomerase (rxn03198_c0), EC 5.3.3.1
   H+ + NADH + 4-Androsten-16alpha-ol-3,17-dione <=> NAD + 16alpha-Hydroxydehydroepiandrosterone  (cytosol)
   Genes: NC_010628_1_8072991_8071549

44. 16alpha-Hydroxyandrost-4-ene-3,17-dione delta5-delat4-isomerase (rxn03199_c0), EC 5.3.3.1
   H+ + NADPH + 4-Androsten-16alpha-ol-3,17-dione <=> NADP + 16alpha-Hydroxydehydroepiandrosterone  (cytosol)
   Genes: NC_010628_1_8072991_8071549

45. 3alpha,7alpha,24-trihydroxy-5beta-cholestanoyl-CoA:NAD+ oxidoreductase (rxn03287_c0), EC 1.1.1.35
   NAD + 3alpha,7alpha,24-Trihydroxy-5beta-cholestanoyl-CoA <=> H+ + NADH + 3alpha,7alpha-Dihydroxy-5beta-24-oxocholestanoyl-CoA  (cytosol)
   Genes: NC_010628_1_4313348_4312551

46. acetyl-CoA C-acyltransferase, putative / 3-ketoacyl-CoA thiolase, putative (rxn03288_c0), EC 2.3.1.16
   CoA + 3alpha,7alpha-Dihydroxy-5beta-24-oxocholestanoyl-CoA => Propionyl-CoA + Chenodeoxyglycocholoyl-CoA  (cytosol)

47. 3alpha,7alpha,12alpha,24-tetrahydroxy-5beta-cholestanoyl-CoA:NAD+ oxidoreductase (rxn03289_c0), EC 1.1.1.35
   NAD + 3alpha,7alpha,12alpha,24-Tetrahydroxy-5beta-cholestanoyl-CoA <=> H+ + NADH + 3alpha,7alpha,12alpha-Trihydroxy-5beta-24-oxocholestanoyl-CoA  (cytosol)
   Genes: NC_010628_1_4313348_4312551

48. 3alpha,7alpha,12alpha,24-tetrahydroxy-5beta-cholestanoyl-CoA:NAD+ oxidoreductase (rxn15495_c0), EC 1.1.1.35
   NAD + (24R,25R)-3alpha,7alpha,12alpha,24-Tetrahydroxy-5beta-cholestan-26- oyl-CoA <=> H+ + NADH + 3alpha,7alpha,12alpha-Trihydroxy-5beta-24-oxocholestanoyl-CoA  (cytosol)
   Genes: NC_010628_1_4313348_4312551

49. 11-Deoxycortisol delta5-delat4-isomerase (rxn03317_c0), EC 5.3.3.1
   H+ + NADH + Cortodoxone <=> NAD + 17alpha,21-Dihydroxypregnenolone  (cytosol)
   Genes: NC_010628_1_8072991_8071549

50. 11-Deoxycortisol delta5-delat4-isomerase (rxn03319_c0), EC 5.3.3.1
   H+ + NADPH + Cortodoxone <=> NADP + 17alpha,21-Dihydroxypregnenolone  (cytosol)
   Genes: NC_010628_1_8072991_8071549

51. (3S)-3-Hydroxyacyl-CoA:NAD+ oxidoreductase (rxn03860_c0), EC 1.1.1.35
   NAD + (Hydroxymethylphenyl)succinyl-CoA <=> H+ + NADH + Benzoylsuccinyl-CoA  (cytosol)
   Genes: NC_010628_1_4313348_4312551

52. (S)-3-hydroxyacyl-CoA:NAD+ oxidoreductase (rxn04750_c0), EC 1.1.1.35
   H+ + NADH + 3-Oxoadipyl-CoA => NAD + (3S)-3-Hydroxyadipyl-CoA  (cytosol)
   Genes: NC_010628_1_4313348_4312551

53. Delta5-3-ketosteroid isomerase (rxn07271_c0), EC 5.3.3.1
   Campesterol <=> Campest-4-en-3beta-ol  (cytosol)
   Genes: NC_010628_1_8072991_8071549

54. 3-hydroxy-5-methylhex-4-enoyl-CoA:NAD+ oxidoreductase (rxn07883_c0), EC 1.1.1.35
   NAD + 3-Hydroxy-5-methylhex-4-enoyl-CoA <=> H+ + NADH + 5-Methyl-3-oxo-4-hexenoyl-CoA  (cytosol)
   Genes: NC_010628_1_4313348_4312551

55. 3-hydroxyacyl-CoA dehydrogenase (3-oxooctadecanoyl-CoA) (rxn08700_c0), EC 1.1.1.35
   NAD + (S)-3-Hydroxyoctadecanoyl-CoA => H+ + NADH + 3-Oxostearoyl-CoA  (cytosol)
   Genes: NC_010628_1_4313348_4312551

56. 3-ketoacyl-CoA thiolase (rxn08767_c0), EC 2.3.1.16
   CoA + 3-Oxostearoyl-CoA => H+ + Acetyl-CoA + Palmitoyl-CoA  (cytosol)

57. 3-Hydroxy-2-methylpropanoate:NAD+ oxidoreductase (rxn15510_c0), EC 1.1.1.35
   NAD + (2R)-3-hydroxy-2-methylpropanoate <=> H+ + NADH + (2S)-2-methyl-3-oxopropanoate  (cytosol)
   Genes: NC_010628_1_4313348_4312551

Genes: NC_010628_1_8072991_8071549, NC_010628_1_4313348_4312551